# Cardiolipin Biosynthesis CL(14:0/22:5(7Z,10Z,13Z,16Z,19Z)/16:0/22:5(7Z,10Z,13Z,16Z,19Z)) (SMP0221162)

Organism: Homo sapiens
Category: Metabolite Pathway / Metabolic

## Description
Cardiolipin (CL) is an important component of the inner mitochondrial membrane where it constitutes about 20% of the total lipid composition. It is essential for the optimal function of numerous enzymes that are involved in mitochondrial energy metabolism (Wikipedia). Cardiolipin biosynthesis occurs mainly in the mitochondria, but there also exists an alternative synthesis route for CDP-diacylglycerol that takes place in the endoplasmic reticulum. This second route may supplement this pathway. All membrane-localized enzymes are coloured dark green in the image. First, dihydroxyacetone phosphate (or glycerone phosphate) from glycolysis is used by the cytosolic enzyme glycerol-3-phosphate dehydrogenase [NAD(+)] to synthesize sn-glycerol 3-phosphate. Second, the mitochondrial outer membrane enzyme glycerol-3-phosphate acyltransferase esterifies an acyl-group to the sn-1 position of sn-glycerol 3-phosphate to form 1-acyl-sn-glycerol 3-phosphate (lysophosphatidic acid or LPA). Third, the enzyme 1-acyl-sn-glycerol-3-phosphate acyltransferase converts LPA into phosphatidic acid (PA or 1,2-diacyl-sn-glycerol 3-phosphate) by esterifying an acyl-group to the sn-2 position of the glycerol backbone. PA is then transferred to the inner mitochondrial membrane to continue cardiolipin synthesis. Fourth, magnesium-dependent phosphatidate cytidylyltransferase catalyzes the conversion of PA into CDP-diacylglycerol. Fifth, CDP-diacylglycerol--glycerol-3-phosphate 3-phosphatidyltransferase synthesizes phosphatidylglycerophosphate (PGP). Sixth, phosphatidylglycerophosphatase and protein-tyrosine phosphatase dephosphorylates PGP to form phosphatidylglycerol (PG). Last, cardiolipin synthase catalyzes the synthesis of cardiolipin by transferring a phosphatidyl group from a second CDP-diacylglycerol to PG. It requires a divalent metal cation cofactor.

## Reactions among these elements
1. Dihydroxyacetone phosphate + NADH => Glycerol 3-phosphate + NAD; catalysed by Glycerol-3-phosphate dehydrogenase [NAD(+)], cytoplasmic (GPD1)
2. CDP-DG(14:0/18:1(9Z)) + Glycerol 3-phosphate => PGP(14:0/18:1(9Z)) + Cytidine monophosphate; catalysed by CDP-diacylglycerol--glycerol-3-phosphate 3-phosphatidyltransferase, mitochondrial
3. Tetradecanoyl-CoA  + Glycerol 3-phosphate => Coenzyme A + LysoPA(14:0/0:0); catalysed by Glycerol-3-phosphate acyltransferase (GPAM), glycerol-3-phosphate acyltransferase
4. LysoPA(14:0/0:0) + Oleoyl-CoA => Coenzyme A + PA(14:0/18:1(9Z)); catalysed by 1-Acyl-sn-glycerol-3-phosphate acyltransferase epsilon

## Proteins
Glycerol-3-phosphate dehydrogenase [NAD(+)], cytoplasmic (GPD1, P21695); 1-Acyl-sn-glycerol-3-phosphate acyltransferase epsilon (AGPAT5, Q9NUQ2); Phosphatidate cytidylyltransferase 2 (CDS2, O95674); CDP-diacylglycerol--glycerol-3-phosphate 3-phosphatidyltransferase, mitochondrial (PGS1, Q32NB8); Phosphatidylglycerophosphatase and protein-tyrosine phosphatase 1 (PTPMT1, Q8WUK0); Cardiolipin synthase (CRLS1, Q9UJA2); Glycerol-3-phosphate acyltransferase

## Genes in the diagram
GPAM

## Metabolites
CDP-DG(14:0/18:1(9Z)); Coenzyme A; Cytidine monophosphate; Cytidine triphosphate; Dihydroxyacetone phosphate; Glycerol 3-phosphate; Hydrogen Ion; LysoPA(14:0/0:0); NAD; NADH; Oleoyl-CoA; PA(14:0/18:1(9Z)); PG(16:0/16:0); PGP(14:0/18:1(9Z)); Phosphate; Pyrophosphate; Tetradecanoyl-CoA ; Water

## References
PMID 16678169, PMID 21173190, PMID 22409430, PMID 18238778, PMID 16460752, PMID 24549054, PMID 7772607, PMID 14702039, PMID 17974005